A KEGG organism pathway
Organism: Enterococcus faecium T110 (Prokaryotes > Bacteria > Bacilli > Enterococcus)
The steps and any description are KEGG's general ones. This genome's genes are matched to them by orthology.

[Genes]
- M395_12955: NADH dehydrogenase [K03885; EC 1.6.5.9]
- M395_03890: F0F1 ATP synthase subunit alpha [K02111; EC 7.1.2.2, 7.2.2.1]
- M395_03900: F0F1 ATP synthase subunit beta [K02112; EC 7.1.2.2, 7.2.2.1]
- M395_03895: F0F1 ATP synthase subunit gamma [K02115]
- M395_03885: F0F1 ATP synthase subunit delta [K02113]
- M395_03905: F0F1 ATP synthase subunit epsilon [K02114]
- M395_03870: F0F1 ATP synthase subunit A [K02108]
- M395_03880: F0F1 ATP synthase subunit B [K02109]
- M395_03875: F0F1 ATP synthase subunit C [K02110]
- M395_03645: V-type ATP synthase subunit A [K02117; EC 7.1.2.2, 7.2.2.1]
- M395_03650: V-type ATP synthase subunit B [K02118]
- M395_03635: V-type ATPase subunit C [K02119]
- M395_03655: V-type ATP synthase subunit D [K02120]
- M395_03630: V-type sodium ATPase subunit E [K02121]
- M395_03640: ATP synthase subunit F [K02122]
- M395_03615: hypothetical protein [K02107]
- M395_03620: V-type sodium ATPase subunit I [K02123]
- M395_03625: V-type ATP synthase subunit K [K02124]
- M395_07250: pyrophosphatase [K15986; EC 3.6.1.1]

Name of this pathway: Oxidative phosphorylation - Enterococcus faecium T110
KEGG pathway eft00190
Class: Metabolism > Energy metabolism

[Modules complete in this genome]
- F-type ATPase, prokaryotes and chloroplasts (M00157)
- V/A-type ATPase, prokaryotes (M00159)
